A KEGG organism pathway
Organism: Opisthocomus hoazin (hoatzin) (Eukaryotes > Animals > Birds > other Neoaves)
Derived from the reference map by orthology, which does not show that the pathway is active here.

[Reactions]
- Sulfate => Adenylyl sulfate. ATP + Sulfate <=> Diphosphate + Adenylyl sulfate (R00529, EC 2.7.7.4). Catalysed by 3'-phosphoadenosine 5'-phosphosulfate synthase: PAPSS1 (104327263), PAPSS2 (104330394).
- Adenylyl sulfate => 3'-Phosphoadenylyl sulfate. ATP + Adenylyl sulfate <=> ADP + 3'-Phosphoadenylyl sulfate (R00509, EC 2.7.1.25). Catalysed by 3'-phosphoadenosine 5'-phosphosulfate synthase: PAPSS1, PAPSS2.

Name of this pathway: Sulfur cycle - Opisthocomus hoazin (hoatzin)
KEGG pathway oha01320
Class: Pathway map
